One subsystem of 1812935.7 (emmamglass/ProbioticsAndWomensHealth), a genome-scale metabolic model of Enterobacter roggenkampii: 23 reactions and 30 genes.
The model file names no subsystems; reactions are grouped by the subsystem or pathway that their identifiers have in BiGG, VMH, KEGG or MetaCyc, so a group may be only a fragment of its pathway.
Gene identifiers with a prefix, such as ern:BFV67_20790, appear to be sequence matches in KEGG and can belong to other species.

reaction | equation | compartment | EC | gene rule | PMID
rxn07473 | UDPglucuronate + NAD => UDP-L-Ara4O + NADH + CO2 | cytosol | 1.1.1.305 | ern:BFV67_20790 | -
rxn07474 | L-Glutamate + UDP-L-Ara4O <=> UDP-L-Ara4N + 2-Oxoglutarate | cytosol | 2.6.1.87, 2.6.1.92 | drs:DEHRE_13200 or ern:BFV67_20800 | -
rxn07475 | 10-Formyltetrahydrofolate + UDP-L-Ara4N <=> UDP-L-Ara4FN + Tetrahydrofolate + H+ | cytosol | 2.1.2.13 | ern:BFV67_20790 | -
Udp-4-Deoxy-4-Formamido-L-Arabinose:Undecaprenyl-Phosphate 4-Deoxy-4-Formamido-L-Arabinosyltransferase | H+ + Undecaprenylphosphate + UDP-L-Ara4FN <=> Undecaprenyl phosphate alpha-L-Ara4FN + UDP | cytosol | 2.4.2.-, 2.7.8.30 | rvi:RVIR1_03430 or ern:BFV67_20795 | -
UDP-N-acetylmuramate:NADP+ oxidoreductase | NADP + UDP-MurNAc <=> NADPH + H+ + UDP-N-acetylglucosamine enolpyruvate | cytosol | 1.1.1.158, 1.3.1.98 | ern:BFV67_21035 | -
UDP-N-acetylmuramate:NADP+ oxidoreductase | UDP-MurNAc + NAD <=> NADH + H+ + UDP-N-acetylglucosamine enolpyruvate | cytosol | 1.1.1.158, 1.3.1.98 | ern:BFV67_21035 | -
CDP-4-dehydro-3,6-dideoxy-D-glucose:NAD+ 3-oxydoreductase | CDP-4-dehydro-3,6-dideoxy-D-glucose + H2O + NAD <=> CDP-4-dehydro-6-deoxy-D-glucose + NADH + H+ | cytosol | 1.17.1.1 | cste:H3L98_09015 | -
CDP-4-dehydro-3,6-dideoxy-D-glucose:NADP+ 3-oxydoreductase | H2O + NADP + CDP-4-dehydro-3,6-dideoxy-D-glucose <=> NADPH + H+ + CDP-4-dehydro-6-deoxy-D-glucose | cytosol | 1.17.1.1 | cste:H3L98_09015 | -
chitobiose N-acetylglucosaminohydrolase | Chitobiose + H2O <=> 2 N-Acetyl-beta-D-glucosamine | cytosol | 3.2.1.52 | ern:BFV67_02425 or aaxa:NCTC10138_00181 or ern:BFV67_08195 or abra:BN85314460 or pth:PTH_2281 | -
Protein-N(pai)-phosphohistidine:sugar N(pai)-phosphotransferase | N-Acetyl-beta-D-glucosamine + Protein N-pros-phosphohistidine <=> N-Acetyl-D-glucosamine 6-phosphate + Protein histidine | cytosol | 2.7.1.69 | ern:BFV67_05890 | -
N-Acetyl-D-glucosamine-6-phosphate amidohydrolase | H2O + N-Acetyl-D-glucosamine 6-phosphate <=> Acetate + D-Glucosamine phosphate | cytosol | 3.5.1.25 | asv:WG31_00240 or ern:BFV67_05880 | -
D-Glucosamine-6-Phosphate Aminohydrolase (Ketol Isomerizing) | D-Glucosamine phosphate + H2O <=> 6-O-phosphonato-beta-D-fructofuranose + NH3 | cytosol | 3.5.99.6 | enl:A3UG_06355 | -
Phosphoglucosamine Mutase | D-Glucosamine phosphate <=> D-Glucosamine1-phosphate | cytosol | 5.4.2.10 | ern:BFV67_19430 | -
Glucosamine-1-Phosphate N-Acetyltransferase | D-Glucosamine1-phosphate + Acetyl-CoA => CoA + H+ + N-Acetyl-D-glucosamine1-phosphate | cytosol | 2.3.1.157 | ern:BFV67_22125 | -
Udp-N-Acetylglucosamine Diphosphorylase | UTP + N-Acetyl-D-glucosamine1-phosphate <=> PPi + UDP-N-acetylglucosamine | cytosol | 2.7.7.23 | ern:BFV67_22125 | -
Phosphoenolpyruvate:Udp-N-Acetyl-D-Glucosamine 1-Carboxyvinyl-Transferase | UDP-N-acetylglucosamine + Phosphoenolpyruvate => UDP-N-acetylglucosamine enolpyruvate + Phosphate | cytosol | 2.5.1.7 | mpli:E1742_16830 or ern:BFV67_19505 or bcv:Bcav_3260 | -
UDP-N-acetyl-D-glucosamine 2-epimerase | UDP-N-acetylglucosamine <=> UDP-N-acetyl-D-mannosamine | cytosol | 5.1.3.14 | ern:BFV67_21350 | -
UDP-N-acetyl-D-mannosamine:NAD+ 1-oxidoreductase | H2O + 2 NAD + UDP-N-acetyl-D-mannosamine <=> UDP-N-acetyl-D-mannosaminouronate + 2 NADH + 3 H+ | cytosol | 1.1.1.-, 1.1.1.336 | ern:BFV67_21345 | -
Udp-N-Acetylglucosamine Hydro-Lyase (Inverting; Udp-2-Acetamido-2,6-Dideoxy-Beta-L-Arabino-Hexos-4-Ulose-Forming) | UDP-N-acetylglucosamine => UDP-2-acetamido-2,6-dideoxy-beta-L-arabino-4-hexulose + H2O | cytosol | 4.2.1.115 | dal:Dalk_0626 | -
N-Acetyl-D-glucosamine 6-phosphate 2-epimerase | N-Acetyl-D-glucosamine 6-phosphate <=> N-Acetylmannosamine 6-phosphate | cytosol | 5.1.3.9 | ern:BFV67_17560 or lbo:LBWT_22030 | -
Atp:N-Acetyl-D-Glucosamine 6-Phosphotransferase | ATP + N-Acetyl-beta-D-glucosamine <=> ADP + H+ + N-Acetyl-D-glucosamine 6-phosphate | cytosol | 2.7.1.59 | ern:BFV67_08255 | -
N-Acetylmuramate 6-Phosphate Hydro-Lyase (N-Acetyl-D-Glucosamine 6-Phosphate Forming) | 2-acetamido-3-O-[(1R)-1-carboxylatoethyl]-2-deoxy-6-O-phosphonato-beta-D-glucopyranose + H2O <=> D-Lactate + N-Acetyl-D-glucosamine 6-phosphate | cytosol | 4.2.1.126 | ern:BFV67_13845 or ern:BFV67_16545 | -
Protein-N(pai)-phosphohistidine:sugar N(pai)-phosphotransferase | N-Acetylmuramate + Protein N-pros-phosphohistidine <=> Protein histidine + 2-acetamido-3-O-[(1R)-1-carboxylatoethyl]-2-deoxy-6-O-phosphonato-beta-D-glucopyranose | cytosol | 2.7.1.69 | enc:ECL_03747 | -

Genes: enl:A3UG_06355, ern:BFV67_20790, mpli:E1742_16830, ern:BFV67_19505, bcv:Bcav_3260, ern:BFV67_21035, ern:BFV67_05890, cste:H3L98_09015, asv:WG31_00240, ern:BFV67_05880, drs:DEHRE_13200, ern:BFV67_20800, ern:BFV67_22125, ern:BFV67_17560, lbo:LBWT_22030, ern:BFV67_02425, aaxa:NCTC10138_00181, ern:BFV67_08195, abra:BN85314460, pth:PTH_2281, ern:BFV67_21350, ern:BFV67_08255, dal:Dalk_0626, ern:BFV67_21345, ern:BFV67_19430, ern:BFV67_13845, ern:BFV67_16545, rvi:RVIR1_03430, ern:BFV67_20795, enc:ECL_03747

Subsystem: Amino sugar and nucleotide sugar metabolism